One subsystem of Path2Models BMID000000140625, a genome-scale metabolic model of Mycoplasma pneumoniae (strain ATCC 29342 / M129): 1 reaction.
The model assigns no subsystems; reactions are grouped by the KEGG pathway of their KEGG reaction, so a group may be only a fragment of its pathway. Arrows are two-way because the pipeline did not curate directions.

reaction | equation | compartment | EC | gene rule | PMID
acetaldehyde:NAD+ oxidoreductase (CoA-acetylating) | H(+) + NADH(2-) + acetyl-CoA(4-) <=> CoA + acetaldehyde + NAD(+) | intracellular | 1.2.1.10 | - | -

Subsystem: Dioxin degradation